Tryptophan metabolism in Paraclostridium bifermentans ATCC 19299
Subsystem of Clostridium bifermentans ATCC 19299 (qBioTurin/EpiCell_CDifficile), a genome-scale metabolic model of Paraclostridium bifermentans ATCC 19299. It holds 4 reactions and 2 genes.

1. tryptophan synthase (indoleglycerol phosphate) (TRPS1), EC 4.2.1.20
   C-(3-Indolyl)-glycerol 3-phosphate + L-serine → Glyceraldehyde 3-phosphate + H2O + L-tryptophan  (cytosol)
   Genes: g.208271.CDS.895

2. Tryptophanase (L-tryptophan) irreversible (TRPAS2i)
   H2O + L-tryptophan → Indole + Ammonium + pyruvate  (cytosol)
   Genes: g.208271.CDS.639

3. tryptophan synthase (indole) (TRPS2), EC 4.2.1.122, 4.2.1.20
   Indole + L-serine → H2O + L-tryptophan  (cytosol)
   Genes: g.208271.CDS.895

4. tryptophan synthase (indoleglycerol phosphate) (TRPS3), EC 4.1.2.8, 4.2.1.20
   C-(3-Indolyl)-glycerol 3-phosphate → Glyceraldehyde 3-phosphate + Indole  (cytosol)
   Genes: g.208271.CDS.895

Genes: g.208271.CDS.639, g.208271.CDS.895